# Nucleotide metabolism - Methanofollis formosanus
KEGG pathway mfk01232
Organism: Methanofollis formosanus (Prokaryotes > Archaea > Methanobacteriota > Methanofollis)
Derived from the reference map by orthology, which does not show that the pathway is active here.
Only part of this genome's gene assignments is listed here.
Class: Pathway map

[Pyrimidine ribonucleotide biosynthesis, UMP => UDP/UTP,CDP/CTP (module M00052, complete in this genome)]
Step 1: UMP <=> UDP. ATP + UMP <=> ADP + UDP (R00158, EC 2.7.4.22). Catalysed by uridylate kinase: pyrH (E2N92_03810).
Step 2: UDP <=> UTP. ATP + UDP <=> ADP + UTP (R00156, EC 2.7.4.6). Catalysed by nucleoside-diphosphate kinase: E2N92_11175.
Step 3: UTP => CTP. ATP + UTP + Ammonia <=> ADP + Orthophosphate + CTP (R00571, EC 6.3.4.2). Catalysed by CTP synthase: E2N92_03400. Alternatively: ATP + UTP + L-Glutamine + H2O <=> ADP + Orthophosphate + CTP + L-Glutamate (R00573, EC 6.3.4.2). Catalysed by CTP synthase: E2N92_03400.
Step 4: CTP <=> CDP. ATP + CDP <=> ADP + CTP (R00570, EC 2.7.4.6). Catalysed by nucleoside-diphosphate kinase: E2N92_11175.

[Adenine ribonucleotide biosynthesis, IMP => ADP,ATP (module M00049, complete in this genome)]
Step 1: IMP => N6-(1,2-Dicarboxyethyl)-AMP. GTP + IMP + L-Aspartate <=> GDP + Orthophosphate + N6-(1,2-Dicarboxyethyl)-AMP (R01135, EC 6.3.4.4). Catalysed by adenylosuccinate synthase: E2N92_08000.
Step 2: N6-(1,2-Dicarboxyethyl)-AMP => AMP. N6-(1,2-Dicarboxyethyl)-AMP <=> Fumarate + AMP (R01083, EC 4.3.2.2). Catalysed by adenylosuccinate lyase: E2N92_11655.
Step 3: AMP <=> ADP. ATP + AMP <=> 2 ADP (R00127, EC 2.7.4.3). Catalysed by adenylate kinase: E2N92_06370; adenylate kinase: E2N92_03380.
Step 4: ADP <=> ATP. ATP + NDP <=> ADP + Nucleoside triphosphate (R00331, EC 2.7.4.6). Catalysed by nucleoside-diphosphate kinase: E2N92_11175.

[Deoxyribonucleotide biosynthesis, ADP/GDP/CDP/UDP => dATP/dGTP/dCTP/dUTP (module M00053, partly present)]
Step 1: ADP => dADP. dADP + Thioredoxin disulfide + H2O <=> Thioredoxin + ADP (R02017, EC 1.17.4.1). Catalysed by ribonucleoside-diphosphate reductase alpha chain: E2N92_05860.
Step 2: dADP <=> dATP. ATP + dADP <=> ADP + dATP (R01137, EC 2.7.4.6). Catalysed by nucleoside-diphosphate kinase: E2N92_11175.
Step 3: New starting compound: GDP => dGDP. dGDP + Thioredoxin disulfide + H2O <=> GDP + Thioredoxin (R02019, EC 1.17.4.1). Catalysed by ribonucleoside-diphosphate reductase alpha chain: E2N92_05860.
Step 4: dGDP <=> dGTP. ATP + dGDP <=> ADP + dGTP (R01857, EC 2.7.4.6). Catalysed by nucleoside-diphosphate kinase: E2N92_11175.
Step 5: New starting compound: CDP => dCDP. dCDP + Thioredoxin disulfide + H2O <=> Thioredoxin + CDP (R02024, EC 1.17.4.1). Catalysed by ribonucleoside-diphosphate reductase alpha chain: E2N92_05860.
Step 6: dCDP <=> dCTP. ATP + dCDP <=> ADP + dCTP (R02326, EC 2.7.4.6). Catalysed by nucleoside-diphosphate kinase: E2N92_11175.
Step 7: New starting compound: UDP <=> dUDP. dUDP + Thioredoxin disulfide + H2O <=> Thioredoxin + UDP (R02018, EC 1.17.4.1). Catalysed by ribonucleoside-diphosphate reductase alpha chain: E2N92_05860.
Step 8: dUDP <=> dUTP. ATP + dUDP <=> ADP + dUTP (R02331, EC 2.7.4.6). Catalysed by nucleoside-diphosphate kinase: E2N92_11175.

[Pyrimidine deoxyribonucleotide biosynthesis, UDP => dTTP (module M00938, partly present)]
Step 1: UDP <=> dUDP. Reaction R02018 (E2N92_05860), as in step 7 of module M00053.
Step 2: dUDP <=> dUTP. Reaction R02331 (E2N92_11175), as in step 8 of module M00053.
Step 3: dUTP => dUMP. Reaction R02100.
Step 4: dUMP => dTMP. 5,10-Methylenetetrahydrofolate + dUMP + NADPH + H+ <=> Tetrahydrofolate + dTMP + NADP+ (R06613, EC 2.1.1.148). Catalysed by thymidylate synthase (FAD): thyX (E2N92_08585).
Step 5: dTMP => dTDP. ATP + dTMP <=> ADP + dTDP (R02094, EC 2.7.4.9). Catalysed by dTMP kinase: E2N92_10795.
Step 6: dTDP <=> dTTP. ATP + dTDP <=> ADP + dTTP (R02093, EC 2.7.4.6). Catalysed by nucleoside-diphosphate kinase: E2N92_11175.

[Guanine ribonucleotide biosynthesis, IMP => GDP,GTP (module M00050, partly present)]
Step 1: IMP => Xanthosine 5'-phosphate. IMP + NAD+ + H2O <=> Xanthosine 5'-phosphate + NADH + H+ (R01130, EC 1.1.1.205). Catalysed by IMP dehydrogenase: guaB (E2N92_10780).
Step 2: Xanthosine 5'-phosphate => GMP. ATP + Xanthosine 5'-phosphate + Ammonia <=> AMP + Diphosphate + GMP (R01230, EC 6.3.5.2). Catalysed by GMP synthase (glutamine-hydrolysing): guaA (E2N92_03395), E2N92_11305. Alternatively: ATP + Xanthosine 5'-phosphate + L-Glutamine + H2O <=> AMP + Diphosphate + GMP + L-Glutamate (R01231, EC 6.3.5.2). Catalysed by GMP synthase (glutamine-hydrolysing): guaA, E2N92_11305.
Step 3: GMP <=> GDP. Reaction R00332.
Step 4: GDP <=> GTP. ATP + GDP <=> ADP + GTP (R00330, EC 2.7.4.6). Catalysed by nucleoside-diphosphate kinase: E2N92_11175.

[Further reactions]
* IMP => Inosine. IMP + H2O <=> Inosine + Orthophosphate (R01126, EC 3.1.3.5). Catalysed by 5'/3'-nucleotidase: surE (E2N92_03530); 5'-nucleotidase / UDP-sugar diphosphatase: E2N92_13175.
* AMP => Adenosine. AMP + H2O <=> Adenosine + Orthophosphate (R00183, EC 3.1.3.5). Catalysed by 5'/3'-nucleotidase: surE; 5'-nucleotidase / UDP-sugar diphosphatase: E2N92_13175.
* GMP => Guanosine. GMP + H2O <=> Guanosine + Orthophosphate (R01227, EC 3.1.3.5). Catalysed by 5'/3'-nucleotidase: surE; 5'-nucleotidase / UDP-sugar diphosphatase: E2N92_13175.
* Adenine <=> AMP. AMP + Diphosphate <=> Adenine + 5-Phospho-alpha-D-ribose 1-diphosphate (R00190, EC 2.4.2.7). Catalysed by adenine phosphoribosyltransferase: E2N92_09595.
* AMP => Adenine. AMP + Orthophosphate <=> Adenine + D-Ribose 1,5-bisphosphate (R10836, EC 2.4.2.57). Catalysed by AMP phosphorylase: E2N92_06550.
* Adenine => Hypoxanthine. Adenine + H2O <=> Hypoxanthine + Ammonia (R01244, EC 3.5.4.2). Catalysed by adenine deaminase: ade (E2N92_01980).
* dGTP => Deoxyguanosine. dGTP + H2O <=> Deoxyguanosine + Triphosphate (R01856, EC 3.1.5.1). Catalysed by dGTPase: E2N92_07065.
* dGMP => Deoxyguanosine. dGMP + H2O <=> Deoxyguanosine + Orthophosphate (R01968, EC 3.1.3.5). Catalysed by 5'/3'-nucleotidase: surE; 5'-nucleotidase / UDP-sugar diphosphatase: E2N92_13175.
* Cytosine => Uracil. Cytosine + H2O <=> Uracil + Ammonia (R00974, EC 3.5.4.1). Catalysed by cytosine/creatinine deaminase: E2N92_07355.
* Uracil => UMP. UMP + Diphosphate <=> Uracil + 5-Phospho-alpha-D-ribose 1-diphosphate (R00966, EC 2.4.2.9). Catalysed by uracil phosphoribosyltransferase: E2N92_01190.
* UMP => Uridine. UMP + H2O <=> Uridine + Orthophosphate (R00963, EC 3.1.3.5). Catalysed by 5'/3'-nucleotidase: surE; 5'-nucleotidase / UDP-sugar diphosphatase: E2N92_13175.
* UMP => Uracil. UMP + Orthophosphate <=> Uracil + D-Ribose 1,5-bisphosphate (R10838, EC 2.4.2.57). Catalysed by AMP phosphorylase: E2N92_06550.
* CMP => Cytidine. CMP + H2O <=> Cytidine + Orthophosphate (R00511, EC 3.1.3.5). Catalysed by 5'/3'-nucleotidase: surE; 5'-nucleotidase / UDP-sugar diphosphatase: E2N92_13175.
* Cytidine => CMP. ATP + Cytidine <=> ADP + CMP (R00513, EC 2.7.1.213). Catalysed by nucleoside kinase: E2N92_12105.
* CMP <=> CDP. ATP + CMP <=> ADP + CDP (R00512, EC 2.7.4.25). Catalysed by CMP/dCMP kinase: E2N92_06360.
* CMP => Cytosine. CMP + Orthophosphate <=> Cytosine + D-Ribose 1,5-bisphosphate (R10837, EC 2.4.2.57). Catalysed by AMP phosphorylase: E2N92_06550.
* dUMP => dUDP. ATP + dUMP <=> ADP + dUDP (R02098, EC 2.7.4.9). Catalysed by dTMP kinase: E2N92_10795.
* dUMP => Deoxyuridine. dUMP + H2O <=> Deoxyuridine + Orthophosphate (R02102, EC 3.1.3.5). Catalysed by 5'/3'-nucleotidase: surE; 5'-nucleotidase / UDP-sugar diphosphatase: E2N92_13175.
* dCMP => Deoxycytidine. dCMP + H2O <=> Deoxycytidine + Orthophosphate (R01664, EC 3.1.3.5). Catalysed by 5'/3'-nucleotidase: surE; 5'-nucleotidase / UDP-sugar diphosphatase: E2N92_13175.
* dCMP <=> dCDP. ATP + dCMP <=> ADP + dCDP (R01665, EC 2.7.4.25). Catalysed by CMP/dCMP kinase: E2N92_06360.
* dCTP => dUTP. dCTP + H2O <=> dUTP + Ammonia (R02325, EC 3.5.4.13). Catalysed by dCTP deaminase: E2N92_06525, dcd (E2N92_11595).
* dTMP => Thymidine. dTMP + H2O <=> Thymidine + Orthophosphate (R01569, EC 3.1.3.5). Catalysed by 5'/3'-nucleotidase: surE; 5'-nucleotidase / UDP-sugar diphosphatase: E2N92_13175.
* Inosine <=> IMP. ATP + Inosine <=> ADP + IMP (R01131, EC 2.7.1.73). Catalysed by nucleoside kinase: E2N92_12105.
* Xanthosine 5'-phosphate => Xanthosine. Xanthosine 5'-phosphate + H2O <=> Xanthosine + Orthophosphate (R02719, EC 3.1.3.5). Catalysed by 5'/3'-nucleotidase: surE; 5'-nucleotidase / UDP-sugar diphosphatase: E2N92_13175.
* ATP => ADP. ATP + H2O <=> ADP + Orthophosphate (R00086, EC 3.6.1.15). Catalysed by nucleoside-triphosphatase: E2N92_07125.
* ATP => dATP. ATP + Formate <=> dATP + CO2 + H2O (R11634, EC 1.1.98.6). Catalysed by ribonucleoside-triphosphate reductase (formate): nrdD (E2N92_05080).
* GTP => dGTP. GTP + Formate <=> dGTP + CO2 + H2O (R11633, EC 1.1.98.6). Catalysed by ribonucleoside-triphosphate reductase (formate): nrdD.
* UTP => dUTP. UTP + Formate <=> dUTP + CO2 + H2O (R11635, EC 1.1.98.6). Catalysed by ribonucleoside-triphosphate reductase (formate): nrdD.
* CTP => dCTP. CTP + Formate <=> dCTP + CO2 + H2O (R11636, EC 1.1.98.6). Catalysed by ribonucleoside-triphosphate reductase (formate): nrdD.
* Guanosine <=> GMP. ATP + Guanosine <=> ADP + GMP (R01228, EC 2.7.1.73). Catalysed by nucleoside kinase: E2N92_12105.
* XTP => Xanthosine 5'-phosphate. XTP + H2O <=> Xanthosine 5'-phosphate + Diphosphate (R02720, EC 3.6.1.66). Catalysed by XTP/dITP diphosphohydrolase: rdgB (E2N92_07280).
* dIDP <=> dITP. ATP + dIDP <=> ADP + dITP (R03530, EC 2.7.4.6). Catalysed by nucleoside-diphosphate kinase: E2N92_11175.
* dITP => 2'-Deoxyinosine 5'-phosphate. dITP + H2O <=> 2'-Deoxyinosine 5'-phosphate + Diphosphate (R03531, EC 3.6.1.66). Catalysed by XTP/dITP diphosphohydrolase: rdgB.
* 2'-Deoxyinosine 5'-phosphate => Deoxyinosine. 2'-Deoxyinosine 5'-phosphate + H2O <=> Deoxyinosine + Orthophosphate (R12958, EC 3.1.3.5). Catalysed by 5'/3'-nucleotidase: surE; 5'-nucleotidase / UDP-sugar diphosphatase: E2N92_13175.
* IDP <=> ITP. ATP + IDP <=> ADP + ITP (R00722, EC 2.7.4.6). Catalysed by nucleoside-diphosphate kinase: E2N92_11175.
* dAMP <=> dADP. ATP + dAMP <=> ADP + dADP (R01547, EC 2.7.4.3). Catalysed by adenylate kinase: E2N92_06370; adenylate kinase: E2N92_03380.
* dAMP => Deoxyadenosine. dAMP + H2O <=> Deoxyadenosine + Orthophosphate (R02088, EC 3.1.3.5). Catalysed by 5'/3'-nucleotidase: surE; 5'-nucleotidase / UDP-sugar diphosphatase: E2N92_13175.

[Modules complete in this genome]
* Adenine ribonucleotide biosynthesis, IMP => ADP,ATP (M00049)
* Pyrimidine ribonucleotide biosynthesis, UMP => UDP/UTP,CDP/CTP (M00052)
